Fatty acid elongation in Lacticaseibacillus saniviri JCM 17471 = DSM 24301
Subsystem of Lactobacillus saniviri JCM 17471 = DSM 24301 (Tjmoutinho/Lactobacillus), a genome-scale metabolic model of Lacticaseibacillus saniviri JCM 17471 = DSM 24301. It holds 6 reactions and 2 genes.
The model file names no subsystems; reactions are grouped by the subsystem or pathway that their identifiers have in BiGG, VMH, KEGG or MetaCyc, so a group may be only a fragment of its pathway.

- Acetyl-CoA + Hexanoyl-CoA <=> CoA + 3-Oxooctanoyl-CoA in the cytosol. Hexanoyl-CoA:acetyl-CoA C-acyltransferase (EC 2.3.1.16), encoded by 1293598_._3_._peg_._2772 or 1293598_._3_._peg_._2774.
- Acetyl-CoA + Octanoyl-CoA <=> CoA + 3-Oxodecanoyl-CoA in the cytosol. Octanoyl-CoA:acetyl-CoA C-acyltransferase (EC 2.3.1.16), encoded by 1293598_._3_._peg_._2772 or 1293598_._3_._peg_._2774.
- Acetyl-CoA + Myristoyl-CoA <=> CoA + 3-Oxopalmitoyl-CoA in the cytosol. myristoyl-CoA:acetylCoA C-myristoyltransferase (EC 2.3.1.155, 2.3.1.16), encoded by 1293598_._3_._peg_._2772 or 1293598_._3_._peg_._2774.
- Acetyl-CoA + Decanoyl-CoA <=> CoA + 3-Oxododecanoyl-CoA in the cytosol. Decanoyl-CoA:acetyl-CoA C-acyltransferase (EC 2.3.1.16), encoded by 1293598_._3_._peg_._2772 or 1293598_._3_._peg_._2774.
- Acetyl-CoA + Butyryl-CoA <=> CoA + 3-Oxohexanoyl-CoA in the cytosol. butanoyl-CoA:acetyl-CoA C-butanoyltransferase (EC 2.3.1.16, 2.3.1.9), encoded by (1293598_._3_._peg_._2772 or 1293598_._3_._peg_._2774) or (1293598_._3_._peg_._2772 or 1293598_._3_._peg_._2774).
- Acetyl-CoA + Lauroyl-CoA <=> CoA + 3-Oxotetradecanoyl-CoA in the cytosol. Lauroyl-CoA:acetyl-CoA C-acyltransferase (EC 2.3.1.16), encoded by 1293598_._3_._peg_._2772 or 1293598_._3_._peg_._2774.

Genes: 1293598_._3_._peg_._2772, 1293598_._3_._peg_._2774